One subsystem of Escherichia coli str. K-12 substr. MG1655 (macsbio/efmviz), a genome-scale metabolic model of Escherichia coli: 13 reactions and 22 genes.

1. Fumarate reductase, EC 1.3.99.1
   2-Demethylmenaquinol 8 + Fumarate => 2-Demethylmenaquinone 8 + Succinate  (cytosol)
   Genes: frdD [b4151] and frdA [b4154] and frdB [b4153] and frdC [b4152]
   MetaNetX MNXR99639

2. Succinyl-CoA synthetase (ADP-forming), EC 6.2.1.5
   ATP + Coenzyme A + Succinate <=> ADP + Phosphate + Succinyl-CoA  (cytosol)
   Genes: sucD [b0729] and sucC [b0728]
   KEGG R00405; MetaNetX MNXR104635

3. Fumarase, EC 4.2.1.2
   Fumarate + H2O <=> L-Malate  (cytosol)
   Genes: fumC [b1611] or fumA [b1612] or fumB [b4122]
   KEGG R01082; MetaNetX MNXR99705

4. Malate dehydrogenase, EC 1.1.1.299, 1.1.1.37
   L-Malate + Nicotinamide adenine dinucleotide <=> H+ + Nicotinamide adenine dinucleotide - reduced + Oxaloacetate  (cytosol)
   Genes: mdh [b3236]
   KEGG R00342; MetaNetX MNXR101439

5. Citrate synthase, EC 2.3.3.1, 2.3.3.16, 2.3.3.3
   Acetyl-CoA + H2O + Oxaloacetate => Citrate + Coenzyme A + H+  (cytosol)
   Genes: gltA [b0720]
   KEGG R00351; MetaNetX MNXR96920

6. Aconitase (half-reaction A, Citrate hydro-lyase), EC 4.2.1.3
   Citrate <=> Cis-Aconitate + H2O  (cytosol)
   Genes: acnB [b0118] or acnA [b1276]
   KEGG R01325; MetaNetX MNXR95386

7. Aconitase (half-reaction B, Isocitrate hydro-lyase), EC 4.2.1.3
   Cis-Aconitate + H2O <=> Isocitrate  (cytosol)
   Genes: acnA [b1276] or acnB [b0118]
   KEGG R01900; MetaNetX MNXR95387

8. Isocitrate dehydrogenase (NADP), EC 1.1.1.42
   Isocitrate + Nicotinamide adenine dinucleotide phosphate <=> 2-Oxoglutarate + CO2 + Nicotinamide adenine dinucleotide phosphate - reduced  (cytosol)
   Genes: icd [b1136]
   KEGG R00267; MetaNetX MNXR100781

9. 2-Oxogluterate dehydrogenase, EC 1.2.1.52, 1.2.4.2, 1.8.1.4, 2.3.1.61
   2-Oxoglutarate + Coenzyme A + Nicotinamide adenine dinucleotide => CO2 + Nicotinamide adenine dinucleotide - reduced + Succinyl-CoA  (cytosol)
   Genes: lpd [b0116] and sucA [b0726] and sucB [b0727]
   KEGG R08549; MetaNetX MNXR95655

10. Citrate lyase, EC 4.1.3.6
   Citrate => Acetate + Oxaloacetate  (cytosol)
   Genes: citX [b0614] and citE [b0616] and citF [b0615] and citD [b0617]
   KEGG R00362; MetaNetX MNXR96731

11. Malate dehydrogenase (ubiquinone 8 as acceptor)
   L-Malate + Ubiquinone-8 => Oxaloacetate + Ubiquinol-8  (cytosol)
   Genes: mqo [b2210]
   MetaNetX MNXR101440

12. Malate dehydrogenase (menaquinone 8 as acceptor)
   L-Malate + Menaquinone 8 => Menaquinol 8 + Oxaloacetate  (cytosol)
   Genes: mqo [b2210]
   MetaNetX MNXR101441

13. Fumarate reductase
   Fumarate + Menaquinol 8 => Menaquinone 8 + Succinate  (cytosol)
   Genes: frdB [b4153] and frdA [b4154] and frdD [b4151] and frdC [b4152]
   MetaNetX MNXR99637

Subsystem: Citric Acid Cycle